One subsystem of Model Exported from COBRA Toolbox (emilpaulitz/PCM), a genome-scale metabolic model of an organism or community that the file does not name: 1530 reactions and 107 genes (part 31 of 60).

857. photosystem II, EC 1.10.3.9
   2 H2O, water [chloroplast] + 4 H+, proton [chloroplast] + 4 Photon [chloroplast] + 2 Plastoquinone-9 [chloroplast] + 0.00851752 prot_G00277 [chloroplast] + 0.00847227 prot_G00279 [chloroplast] + 0.0043989 prot_G00287 [chloroplast] + 0.00585607 prot_G00307 [chloroplast] + 0.00411388 prot_G00566 [chloroplast] + 0.00354605 prot_G00567 [chloroplast] + 0.00334461 prot_G00915 [chloroplast] + 0.00721216 prot_G01119 [chloroplast] + 0.0106272 prot_G01304 [chloroplast] + 0.0170967 prot_G01589 [chloroplast] + 0.011025 prot_G01648 [chloroplast] + 0.00340117 prot_G01683 [chloroplast] + 0.0266649 prot_G01705 [chloroplast] + 0.0114665 prot_G01724 [chloroplast] + 0.00342562 prot_P56779 [chloroplast] + 0.00150243 prot_P56781 [chloroplast] + 0.0025454 prot_P56782 [chloroplast] + 0.00239724 prot_P56790 [chloroplast] + 0.00163125 prot_P60129 [chloroplast] + 0.00139477 prot_P61839 [chloroplast] + 0.00161446 prot_P62095 [chloroplast] + 0.00152104 prot_P62100 [chloroplast] + 0.00138054 prot_P62109 [chloroplast] + 0.00172321 prot_P62113 [chloroplast] -> O2, oxygen [chloroplast] + 4 H+, proton [thylakoidLumen] + 2 Plastoquinol-9 [chloroplast]
   Genes: ATTaz_0_CG10190 and ATTaz_0_CG10310 and ATTaz_0_CG10360 and ATTaz_0_CG10700 and ATTaz_0_CG11000 and ATTaz_0_1G15460 and ATTaz_0_1G42060 and ATTaz_0_1G59500 and ATTaz_0_1G70150 and ATTaz_0_2G13910 and ATTaz_0_2G29660 and ATTaz_0_3G30370 and ATTaz_0_4G28460 and ATTaz_0_5G64940 and AtCg00070 and AtCg00080 and AtCg00220 and AtCg00300 and AtCg00550 and AtCg00560 and AtCg00570 and AtCg00580 and AtCg00690 and AtCg00700

858. photosystem II, EC 1.10.3.9
   2 H2O, water [chloroplast] + 4 H+, proton [chloroplast] + 4 Photon [chloroplast] + 2 Plastoquinone-9 [chloroplast] + 0.00851752 prot_G00277 [chloroplast] + 0.00847227 prot_G00279 [chloroplast] + 0.0043989 prot_G00287 [chloroplast] + 0.00585607 prot_G00307 [chloroplast] + 0.00411388 prot_G00566 [chloroplast] + 0.00354605 prot_G00567 [chloroplast] + 0.00334461 prot_G00915 [chloroplast] + 0.00721216 prot_G01119 [chloroplast] + 0.0106272 prot_G01304 [chloroplast] + 0.00340117 prot_G01583 [chloroplast] + 0.0170967 prot_G01589 [chloroplast] + 0.0118793 prot_G01703 [chloroplast] + 0.0266649 prot_G01705 [chloroplast] + 0.0114665 prot_G01724 [chloroplast] + 0.00342562 prot_P56779 [chloroplast] + 0.00150243 prot_P56781 [chloroplast] + 0.0025454 prot_P56782 [chloroplast] + 0.00239724 prot_P56790 [chloroplast] + 0.00163125 prot_P60129 [chloroplast] + 0.00139477 prot_P61839 [chloroplast] + 0.00161446 prot_P62095 [chloroplast] + 0.00152104 prot_P62100 [chloroplast] + 0.00138054 prot_P62109 [chloroplast] + 0.00172321 prot_P62113 [chloroplast] -> O2, oxygen [chloroplast] + 4 H+, proton [thylakoidLumen] + 2 Plastoquinol-9 [chloroplast]
   Genes: ATTaz_0_CG10110 and ATTaz_0_CG10310 and ATTaz_0_CG10360 and ATTaz_0_CG10700 and ATTaz_0_CG11080 and ATTaz_0_1G15460 and ATTaz_0_1G42060 and ATTaz_0_1G59500 and ATTaz_0_1G70150 and ATTaz_0_2G13910 and ATTaz_0_2G29660 and ATTaz_0_3G30370 and ATTaz_0_4G28460 and ATTaz_0_5G64940 and AtCg00070 and AtCg00080 and AtCg00220 and AtCg00300 and AtCg00550 and AtCg00560 and AtCg00570 and AtCg00580 and AtCg00690 and AtCg00700

859. photosystem II, EC 1.10.3.9
   2 H2O, water [chloroplast] + 4 H+, proton [chloroplast] + 4 Photon [chloroplast] + 2 Plastoquinone-9 [chloroplast] + 0.00851752 prot_G00277 [chloroplast] + 0.00847227 prot_G00279 [chloroplast] + 0.0043989 prot_G00287 [chloroplast] + 0.00585607 prot_G00307 [chloroplast] + 0.00411388 prot_G00566 [chloroplast] + 0.00354605 prot_G00567 [chloroplast] + 0.00334461 prot_G00915 [chloroplast] + 0.00721216 prot_G01119 [chloroplast] + 0.0106272 prot_G01304 [chloroplast] + 0.0170967 prot_G01604 [chloroplast] + 0.011025 prot_G01648 [chloroplast] + 0.00340117 prot_G01676 [chloroplast] + 0.00884852 prot_G01678 [chloroplast] + 0.0266649 prot_G01705 [chloroplast] + 0.00342562 prot_P56779 [chloroplast] + 0.00150243 prot_P56781 [chloroplast] + 0.0025454 prot_P56782 [chloroplast] + 0.00239724 prot_P56790 [chloroplast] + 0.00163125 prot_P60129 [chloroplast] + 0.00139477 prot_P61839 [chloroplast] + 0.00161446 prot_P62095 [chloroplast] + 0.00152104 prot_P62100 [chloroplast] + 0.00138054 prot_P62109 [chloroplast] + 0.00172321 prot_P62113 [chloroplast] -> O2, oxygen [chloroplast] + 4 H+, proton [thylakoidLumen] + 2 Plastoquinol-9 [chloroplast]
   Genes: ATTaz_0_CG10190 and ATTaz_0_CG10250 and ATTaz_0_CG10360 and ATTaz_0_CG10850 and ATTaz_0_CG10860 and ATTaz_0_1G15460 and ATTaz_0_1G42060 and ATTaz_0_1G59500 and ATTaz_0_1G70150 and ATTaz_0_2G13910 and ATTaz_0_2G29660 and ATTaz_0_3G30370 and ATTaz_0_4G28460 and ATTaz_0_5G64940 and AtCg00070 and AtCg00080 and AtCg00220 and AtCg00300 and AtCg00550 and AtCg00560 and AtCg00570 and AtCg00580 and AtCg00690 and AtCg00700

860. photosystem II, EC 1.10.3.9
   2 H2O, water [chloroplast] + 4 H+, proton [chloroplast] + 4 Photon [chloroplast] + 2 Plastoquinone-9 [chloroplast] + 0.00851752 prot_G00277 [chloroplast] + 0.00847227 prot_G00279 [chloroplast] + 0.0043989 prot_G00287 [chloroplast] + 0.00585607 prot_G00307 [chloroplast] + 0.00411388 prot_G00566 [chloroplast] + 0.00354605 prot_G00567 [chloroplast] + 0.00334461 prot_G00915 [chloroplast] + 0.00721216 prot_G01119 [chloroplast] + 0.0106272 prot_G01304 [chloroplast] + 0.0118793 prot_G01641 [chloroplast] + 0.00340117 prot_G01676 [chloroplast] + 0.00884852 prot_G01678 [chloroplast] + 0.0266649 prot_G01705 [chloroplast] + 0.0170967 prot_G01706 [chloroplast] + 0.00342562 prot_P56779 [chloroplast] + 0.00150243 prot_P56781 [chloroplast] + 0.0025454 prot_P56782 [chloroplast] + 0.00239724 prot_P56790 [chloroplast] + 0.00163125 prot_P60129 [chloroplast] + 0.00139477 prot_P61839 [chloroplast] + 0.00161446 prot_P62095 [chloroplast] + 0.00152104 prot_P62100 [chloroplast] + 0.00138054 prot_P62109 [chloroplast] + 0.00172321 prot_P62113 [chloroplast] -> O2, oxygen [chloroplast] + 4 H+, proton [thylakoidLumen] + 2 Plastoquinol-9 [chloroplast]
   Genes: ATTaz_0_CG10050 and ATTaz_0_CG10250 and ATTaz_0_CG10360 and ATTaz_0_CG10860 and ATTaz_0_CG10990 and ATTaz_0_1G15460 and ATTaz_0_1G42060 and ATTaz_0_1G59500 and ATTaz_0_1G70150 and ATTaz_0_2G13910 and ATTaz_0_2G29660 and ATTaz_0_3G30370 and ATTaz_0_4G28460 and ATTaz_0_5G64940 and AtCg00070 and AtCg00080 and AtCg00220 and AtCg00300 and AtCg00550 and AtCg00560 and AtCg00570 and AtCg00580 and AtCg00690 and AtCg00700

861. photosystem II, EC 1.10.3.9
   2 H2O, water [chloroplast] + 4 H+, proton [chloroplast] + 4 Photon [chloroplast] + 2 Plastoquinone-9 [chloroplast] + 0.00851752 prot_G00277 [chloroplast] + 0.00847227 prot_G00279 [chloroplast] + 0.0043989 prot_G00287 [chloroplast] + 0.00585607 prot_G00307 [chloroplast] + 0.00411388 prot_G00566 [chloroplast] + 0.00354605 prot_G00567 [chloroplast] + 0.00334461 prot_G00915 [chloroplast] + 0.00721216 prot_G01119 [chloroplast] + 0.0106272 prot_G01304 [chloroplast] + 0.0170967 prot_G01604 [chloroplast] + 0.0118793 prot_G01641 [chloroplast] + 0.00884852 prot_G01678 [chloroplast] + 0.00340117 prot_G01683 [chloroplast] + 0.0266649 prot_G01705 [chloroplast] + 0.00342562 prot_P56779 [chloroplast] + 0.00150243 prot_P56781 [chloroplast] + 0.0025454 prot_P56782 [chloroplast] + 0.00239724 prot_P56790 [chloroplast] + 0.00163125 prot_P60129 [chloroplast] + 0.00139477 prot_P61839 [chloroplast] + 0.00161446 prot_P62095 [chloroplast] + 0.00152104 prot_P62100 [chloroplast] + 0.00138054 prot_P62109 [chloroplast] + 0.00172321 prot_P62113 [chloroplast] -> O2, oxygen [chloroplast] + 4 H+, proton [thylakoidLumen] + 2 Plastoquinol-9 [chloroplast]
   Genes: ATTaz_0_CG10050 and ATTaz_0_CG10250 and ATTaz_0_CG10360 and ATTaz_0_CG10850 and ATTaz_0_CG11000 and ATTaz_0_1G15460 and ATTaz_0_1G42060 and ATTaz_0_1G59500 and ATTaz_0_1G70150 and ATTaz_0_2G13910 and ATTaz_0_2G29660 and ATTaz_0_3G30370 and ATTaz_0_4G28460 and ATTaz_0_5G64940 and AtCg00070 and AtCg00080 and AtCg00220 and AtCg00300 and AtCg00550 and AtCg00560 and AtCg00570 and AtCg00580 and AtCg00690 and AtCg00700

862. photosystem II, EC 1.10.3.9
   2 H2O, water [chloroplast] + 4 H+, proton [chloroplast] + 4 Photon [chloroplast] + 2 Plastoquinone-9 [chloroplast] + 0.00851752 prot_G00277 [chloroplast] + 0.00847227 prot_G00279 [chloroplast] + 0.0043989 prot_G00287 [chloroplast] + 0.00585607 prot_G00307 [chloroplast] + 0.00411388 prot_G00566 [chloroplast] + 0.00354605 prot_G00567 [chloroplast] + 0.00334461 prot_G00915 [chloroplast] + 0.00721216 prot_G01119 [chloroplast] + 0.0106272 prot_G01304 [chloroplast] + 0.00340117 prot_G01583 [chloroplast] + 0.0170967 prot_G01597 [chloroplast] + 0.011025 prot_G01648 [chloroplast] + 0.0266649 prot_G01705 [chloroplast] + 0.0114665 prot_G01724 [chloroplast] + 0.00342562 prot_P56779 [chloroplast] + 0.00150243 prot_P56781 [chloroplast] + 0.0025454 prot_P56782 [chloroplast] + 0.00239724 prot_P56790 [chloroplast] + 0.00163125 prot_P60129 [chloroplast] + 0.00139477 prot_P61839 [chloroplast] + 0.00161446 prot_P62095 [chloroplast] + 0.00152104 prot_P62100 [chloroplast] + 0.00138054 prot_P62109 [chloroplast] + 0.00172321 prot_P62113 [chloroplast] -> O2, oxygen [chloroplast] + 4 H+, proton [thylakoidLumen] + 2 Plastoquinol-9 [chloroplast]
   Genes: ATTaz_0_CG10190 and ATTaz_0_CG10310 and ATTaz_0_CG10360 and ATTaz_0_CG10560 and ATTaz_0_CG11080 and ATTaz_0_1G15460 and ATTaz_0_1G42060 and ATTaz_0_1G59500 and ATTaz_0_1G70150 and ATTaz_0_2G13910 and ATTaz_0_2G29660 and ATTaz_0_3G30370 and ATTaz_0_4G28460 and ATTaz_0_5G64940 and AtCg00070 and AtCg00080 and AtCg00220 and AtCg00300 and AtCg00550 and AtCg00560 and AtCg00570 and AtCg00580 and AtCg00690 and AtCg00700

863. photosystem II, EC 1.10.3.9
   2 H2O, water [chloroplast] + 4 H+, proton [chloroplast] + 4 Photon [chloroplast] + 2 Plastoquinone-9 [chloroplast] + 0.00851752 prot_G00277 [chloroplast] + 0.00847227 prot_G00279 [chloroplast] + 0.0043989 prot_G00287 [chloroplast] + 0.00585607 prot_G00307 [chloroplast] + 0.00411388 prot_G00566 [chloroplast] + 0.00354605 prot_G00567 [chloroplast] + 0.00334461 prot_G00915 [chloroplast] + 0.00721216 prot_G01119 [chloroplast] + 0.0106272 prot_G01304 [chloroplast] + 0.00340117 prot_G01626 [chloroplast] + 0.011025 prot_G01648 [chloroplast] + 0.00884852 prot_G01678 [chloroplast] + 0.0266649 prot_G01705 [chloroplast] + 0.0170967 prot_G01706 [chloroplast] + 0.00342562 prot_P56779 [chloroplast] + 0.00150243 prot_P56781 [chloroplast] + 0.0025454 prot_P56782 [chloroplast] + 0.00239724 prot_P56790 [chloroplast] + 0.00163125 prot_P60129 [chloroplast] + 0.00139477 prot_P61839 [chloroplast] + 0.00161446 prot_P62095 [chloroplast] + 0.00152104 prot_P62100 [chloroplast] + 0.00138054 prot_P62109 [chloroplast] + 0.00172321 prot_P62113 [chloroplast] -> O2, oxygen [chloroplast] + 4 H+, proton [thylakoidLumen] + 2 Plastoquinol-9 [chloroplast]
   Genes: ATTaz_0_CG10190 and ATTaz_0_CG10250 and ATTaz_0_CG10360 and ATTaz_0_CG10710 and ATTaz_0_CG10990 and ATTaz_0_1G15460 and ATTaz_0_1G42060 and ATTaz_0_1G59500 and ATTaz_0_1G70150 and ATTaz_0_2G13910 and ATTaz_0_2G29660 and ATTaz_0_3G30370 and ATTaz_0_4G28460 and ATTaz_0_5G64940 and AtCg00070 and AtCg00080 and AtCg00220 and AtCg00300 and AtCg00550 and AtCg00560 and AtCg00570 and AtCg00580 and AtCg00690 and AtCg00700

864. photosystem II, EC 1.10.3.9
   2 H2O, water [chloroplast] + 4 H+, proton [chloroplast] + 4 Photon [chloroplast] + 2 Plastoquinone-9 [chloroplast] + 0.00851752 prot_G00277 [chloroplast] + 0.00847227 prot_G00279 [chloroplast] + 0.0043989 prot_G00287 [chloroplast] + 0.00585607 prot_G00307 [chloroplast] + 0.00411388 prot_G00566 [chloroplast] + 0.00354605 prot_G00567 [chloroplast] + 0.00334461 prot_G00915 [chloroplast] + 0.00721216 prot_G01119 [chloroplast] + 0.0106272 prot_G01304 [chloroplast] + 0.0170967 prot_G01589 [chloroplast] + 0.011025 prot_G01648 [chloroplast] + 0.00884852 prot_G01678 [chloroplast] + 0.00340117 prot_G01683 [chloroplast] + 0.0266649 prot_G01705 [chloroplast] + 0.00342562 prot_P56779 [chloroplast] + 0.00150243 prot_P56781 [chloroplast] + 0.0025454 prot_P56782 [chloroplast] + 0.00239724 prot_P56790 [chloroplast] + 0.00163125 prot_P60129 [chloroplast] + 0.00139477 prot_P61839 [chloroplast] + 0.00161446 prot_P62095 [chloroplast] + 0.00152104 prot_P62100 [chloroplast] + 0.00138054 prot_P62109 [chloroplast] + 0.00172321 prot_P62113 [chloroplast] -> O2, oxygen [chloroplast] + 4 H+, proton [thylakoidLumen] + 2 Plastoquinol-9 [chloroplast]
   Genes: ATTaz_0_CG10190 and ATTaz_0_CG10250 and ATTaz_0_CG10360 and ATTaz_0_CG10700 and ATTaz_0_CG11000 and ATTaz_0_1G15460 and ATTaz_0_1G42060 and ATTaz_0_1G59500 and ATTaz_0_1G70150 and ATTaz_0_2G13910 and ATTaz_0_2G29660 and ATTaz_0_3G30370 and ATTaz_0_4G28460 and ATTaz_0_5G64940 and AtCg00070 and AtCg00080 and AtCg00220 and AtCg00300 and AtCg00550 and AtCg00560 and AtCg00570 and AtCg00580 and AtCg00690 and AtCg00700

865. photosystem II, EC 1.10.3.9
   2 H2O, water [chloroplast] + 4 H+, proton [chloroplast] + 4 Photon [chloroplast] + 2 Plastoquinone-9 [chloroplast] + 0.00847227 prot_G00279 [chloroplast] + 0.0043989 prot_G00287 [chloroplast] + 0.00585607 prot_G00307 [chloroplast] + 0.00411388 prot_G00566 [chloroplast] + 0.00354605 prot_G00567 [chloroplast] + 0.00863284 prot_G00585 [chloroplast] + 0.00334461 prot_G00915 [chloroplast] + 0.00721216 prot_G01119 [chloroplast] + 0.0106272 prot_G01304 [chloroplast] + 0.0118793 prot_G01643 [chloroplast] + 0.00884852 prot_G01678 [chloroplast] + 0.00340117 prot_G01683 [chloroplast] + 0.0266649 prot_G01705 [chloroplast] + 0.0170967 prot_G01706 [chloroplast] + 0.00342562 prot_P56779 [chloroplast] + 0.00150243 prot_P56781 [chloroplast] + 0.0025454 prot_P56782 [chloroplast] + 0.00239724 prot_P56790 [chloroplast] + 0.00163125 prot_P60129 [chloroplast] + 0.00139477 prot_P61839 [chloroplast] + 0.00161446 prot_P62095 [chloroplast] + 0.00152104 prot_P62100 [chloroplast] + 0.00138054 prot_P62109 [chloroplast] + 0.00172321 prot_P62113 [chloroplast] -> O2, oxygen [chloroplast] + 4 H+, proton [thylakoidLumen] + 2 Plastoquinol-9 [chloroplast]
   Genes: ATTaz_0_CG10250 and ATTaz_0_CG10360 and ATTaz_0_CG10990 and ATTaz_0_CG11000 and ATTaz_0_CG11200 and ATTaz_0_1G42060 and ATTaz_0_1G59500 and ATTaz_0_1G70150 and ATTaz_0_2G13910 and ATTaz_0_2G29660 and ATTaz_0_2G29860 and ATTaz_0_3G30370 and ATTaz_0_4G28460 and ATTaz_0_5G64940 and AtCg00070 and AtCg00080 and AtCg00220 and AtCg00300 and AtCg00550 and AtCg00560 and AtCg00570 and AtCg00580 and AtCg00690 and AtCg00700

866. photosystem II, EC 1.10.3.9
   2 H2O, water [chloroplast] + 4 H+, proton [chloroplast] + 4 Photon [chloroplast] + 2 Plastoquinone-9 [chloroplast] + 0.00847227 prot_G00279 [chloroplast] + 0.0043989 prot_G00287 [chloroplast] + 0.00585607 prot_G00307 [chloroplast] + 0.00411388 prot_G00566 [chloroplast] + 0.00354605 prot_G00567 [chloroplast] + 0.00863284 prot_G00585 [chloroplast] + 0.00334461 prot_G00915 [chloroplast] + 0.00721216 prot_G01119 [chloroplast] + 0.0106272 prot_G01304 [chloroplast] + 0.00340117 prot_G01583 [chloroplast] + 0.011025 prot_G01648 [chloroplast] + 0.0266649 prot_G01705 [chloroplast] + 0.0170967 prot_G01706 [chloroplast] + 0.0114665 prot_G01724 [chloroplast] + 0.00342562 prot_P56779 [chloroplast] + 0.00150243 prot_P56781 [chloroplast] + 0.0025454 prot_P56782 [chloroplast] + 0.00239724 prot_P56790 [chloroplast] + 0.00163125 prot_P60129 [chloroplast] + 0.00139477 prot_P61839 [chloroplast] + 0.00161446 prot_P62095 [chloroplast] + 0.00152104 prot_P62100 [chloroplast] + 0.00138054 prot_P62109 [chloroplast] + 0.00172321 prot_P62113 [chloroplast] -> O2, oxygen [chloroplast] + 4 H+, proton [thylakoidLumen] + 2 Plastoquinol-9 [chloroplast]
   Genes: ATTaz_0_CG10190 and ATTaz_0_CG10310 and ATTaz_0_CG10360 and ATTaz_0_CG10990 and ATTaz_0_CG11080 and ATTaz_0_1G42060 and ATTaz_0_1G59500 and ATTaz_0_1G70150 and ATTaz_0_2G13910 and ATTaz_0_2G29660 and ATTaz_0_2G29860 and ATTaz_0_3G30370 and ATTaz_0_4G28460 and ATTaz_0_5G64940 and AtCg00070 and AtCg00080 and AtCg00220 and AtCg00300 and AtCg00550 and AtCg00560 and AtCg00570 and AtCg00580 and AtCg00690 and AtCg00700

867. photosystem II, EC 1.10.3.9
   2 H2O, water [chloroplast] + 4 H+, proton [chloroplast] + 4 Photon [chloroplast] + 2 Plastoquinone-9 [chloroplast] + 0.00851752 prot_G00277 [chloroplast] + 0.00847227 prot_G00279 [chloroplast] + 0.0043989 prot_G00287 [chloroplast] + 0.00585607 prot_G00307 [chloroplast] + 0.00411388 prot_G00566 [chloroplast] + 0.00354605 prot_G00567 [chloroplast] + 0.00334461 prot_G00915 [chloroplast] + 0.00721216 prot_G01119 [chloroplast] + 0.0106272 prot_G01304 [chloroplast] + 0.00340117 prot_G01583 [chloroplast] + 0.0170967 prot_G01589 [chloroplast] + 0.00884852 prot_G01678 [chloroplast] + 0.0118793 prot_G01703 [chloroplast] + 0.0266649 prot_G01705 [chloroplast] + 0.00342562 prot_P56779 [chloroplast] + 0.00150243 prot_P56781 [chloroplast] + 0.0025454 prot_P56782 [chloroplast] + 0.00239724 prot_P56790 [chloroplast] + 0.00163125 prot_P60129 [chloroplast] + 0.00139477 prot_P61839 [chloroplast] + 0.00161446 prot_P62095 [chloroplast] + 0.00152104 prot_P62100 [chloroplast] + 0.00138054 prot_P62109 [chloroplast] + 0.00172321 prot_P62113 [chloroplast] -> O2, oxygen [chloroplast] + 4 H+, proton [thylakoidLumen] + 2 Plastoquinol-9 [chloroplast]
   Genes: ATTaz_0_CG10110 and ATTaz_0_CG10250 and ATTaz_0_CG10360 and ATTaz_0_CG10700 and ATTaz_0_CG11080 and ATTaz_0_1G15460 and ATTaz_0_1G42060 and ATTaz_0_1G59500 and ATTaz_0_1G70150 and ATTaz_0_2G13910 and ATTaz_0_2G29660 and ATTaz_0_3G30370 and ATTaz_0_4G28460 and ATTaz_0_5G64940 and AtCg00070 and AtCg00080 and AtCg00220 and AtCg00300 and AtCg00550 and AtCg00560 and AtCg00570 and AtCg00580 and AtCg00690 and AtCg00700

868. photosystem II, EC 1.10.3.9
   2 H2O, water [chloroplast] + 4 H+, proton [chloroplast] + 4 Photon [chloroplast] + 2 Plastoquinone-9 [chloroplast] + 0.00851752 prot_G00277 [chloroplast] + 0.00847227 prot_G00279 [chloroplast] + 0.0043989 prot_G00287 [chloroplast] + 0.00585607 prot_G00307 [chloroplast] + 0.00411388 prot_G00566 [chloroplast] + 0.00354605 prot_G00567 [chloroplast] + 0.00334461 prot_G00915 [chloroplast] + 0.00721216 prot_G01119 [chloroplast] + 0.0106272 prot_G01304 [chloroplast] + 0.00340117 prot_G01583 [chloroplast] + 0.0170967 prot_G01589 [chloroplast] + 0.0118793 prot_G01641 [chloroplast] + 0.0266649 prot_G01705 [chloroplast] + 0.0114665 prot_G01724 [chloroplast] + 0.00342562 prot_P56779 [chloroplast] + 0.00150243 prot_P56781 [chloroplast] + 0.0025454 prot_P56782 [chloroplast] + 0.00239724 prot_P56790 [chloroplast] + 0.00163125 prot_P60129 [chloroplast] + 0.00139477 prot_P61839 [chloroplast] + 0.00161446 prot_P62095 [chloroplast] + 0.00152104 prot_P62100 [chloroplast] + 0.00138054 prot_P62109 [chloroplast] + 0.00172321 prot_P62113 [chloroplast] -> O2, oxygen [chloroplast] + 4 H+, proton [thylakoidLumen] + 2 Plastoquinol-9 [chloroplast]
   Genes: ATTaz_0_CG10050 and ATTaz_0_CG10310 and ATTaz_0_CG10360 and ATTaz_0_CG10700 and ATTaz_0_CG11080 and ATTaz_0_1G15460 and ATTaz_0_1G42060 and ATTaz_0_1G59500 and ATTaz_0_1G70150 and ATTaz_0_2G13910 and ATTaz_0_2G29660 and ATTaz_0_3G30370 and ATTaz_0_4G28460 and ATTaz_0_5G64940 and AtCg00070 and AtCg00080 and AtCg00220 and AtCg00300 and AtCg00550 and AtCg00560 and AtCg00570 and AtCg00580 and AtCg00690 and AtCg00700

869. photosystem II, EC 1.10.3.9
   2 H2O, water [chloroplast] + 4 H+, proton [chloroplast] + 4 Photon [chloroplast] + 2 Plastoquinone-9 [chloroplast] + 0.00851752 prot_G00277 [chloroplast] + 0.00847227 prot_G00279 [chloroplast] + 0.0043989 prot_G00287 [chloroplast] + 0.00585607 prot_G00307 [chloroplast] + 0.00411388 prot_G00566 [chloroplast] + 0.00354605 prot_G00567 [chloroplast] + 0.00334461 prot_G00915 [chloroplast] + 0.00721216 prot_G01119 [chloroplast] + 0.0106272 prot_G01304 [chloroplast] + 0.0170967 prot_G01604 [chloroplast] + 0.00340117 prot_G01676 [chloroplast] + 0.0118793 prot_G01703 [chloroplast] + 0.0266649 prot_G01705 [chloroplast] + 0.0114665 prot_G01724 [chloroplast] + 0.00342562 prot_P56779 [chloroplast] + 0.00150243 prot_P56781 [chloroplast] + 0.0025454 prot_P56782 [chloroplast] + 0.00239724 prot_P56790 [chloroplast] + 0.00163125 prot_P60129 [chloroplast] + 0.00139477 prot_P61839 [chloroplast] + 0.00161446 prot_P62095 [chloroplast] + 0.00152104 prot_P62100 [chloroplast] + 0.00138054 prot_P62109 [chloroplast] + 0.00172321 prot_P62113 [chloroplast] -> O2, oxygen [chloroplast] + 4 H+, proton [thylakoidLumen] + 2 Plastoquinol-9 [chloroplast]
   Genes: ATTaz_0_CG10110 and ATTaz_0_CG10310 and ATTaz_0_CG10360 and ATTaz_0_CG10850 and ATTaz_0_CG10860 and ATTaz_0_1G15460 and ATTaz_0_1G42060 and ATTaz_0_1G59500 and ATTaz_0_1G70150 and ATTaz_0_2G13910 and ATTaz_0_2G29660 and ATTaz_0_3G30370 and ATTaz_0_4G28460 and ATTaz_0_5G64940 and AtCg00070 and AtCg00080 and AtCg00220 and AtCg00300 and AtCg00550 and AtCg00560 and AtCg00570 and AtCg00580 and AtCg00690 and AtCg00700

870. photosystem II, EC 1.10.3.9
   2 H2O, water [chloroplast] + 4 H+, proton [chloroplast] + 4 Photon [chloroplast] + 2 Plastoquinone-9 [chloroplast] + 0.00851752 prot_G00277 [chloroplast] + 0.00847227 prot_G00279 [chloroplast] + 0.0043989 prot_G00287 [chloroplast] + 0.00585607 prot_G00307 [chloroplast] + 0.00411388 prot_G00566 [chloroplast] + 0.00354605 prot_G00567 [chloroplast] + 0.00334461 prot_G00915 [chloroplast] + 0.00721216 prot_G01119 [chloroplast] + 0.0106272 prot_G01304 [chloroplast] + 0.00340117 prot_G01626 [chloroplast] + 0.0118793 prot_G01703 [chloroplast] + 0.0266649 prot_G01705 [chloroplast] + 0.0170967 prot_G01706 [chloroplast] + 0.0114665 prot_G01724 [chloroplast] + 0.00342562 prot_P56779 [chloroplast] + 0.00150243 prot_P56781 [chloroplast] + 0.0025454 prot_P56782 [chloroplast] + 0.00239724 prot_P56790 [chloroplast] + 0.00163125 prot_P60129 [chloroplast] + 0.00139477 prot_P61839 [chloroplast] + 0.00161446 prot_P62095 [chloroplast] + 0.00152104 prot_P62100 [chloroplast] + 0.00138054 prot_P62109 [chloroplast] + 0.00172321 prot_P62113 [chloroplast] -> O2, oxygen [chloroplast] + 4 H+, proton [thylakoidLumen] + 2 Plastoquinol-9 [chloroplast]
   Genes: ATTaz_0_CG10110 and ATTaz_0_CG10310 and ATTaz_0_CG10360 and ATTaz_0_CG10710 and ATTaz_0_CG10990 and ATTaz_0_1G15460 and ATTaz_0_1G42060 and ATTaz_0_1G59500 and ATTaz_0_1G70150 and ATTaz_0_2G13910 and ATTaz_0_2G29660 and ATTaz_0_3G30370 and ATTaz_0_4G28460 and ATTaz_0_5G64940 and AtCg00070 and AtCg00080 and AtCg00220 and AtCg00300 and AtCg00550 and AtCg00560 and AtCg00570 and AtCg00580 and AtCg00690 and AtCg00700

871. photosystem II, EC 1.10.3.9
   2 H2O, water [chloroplast] + 4 H+, proton [chloroplast] + 4 Photon [chloroplast] + 2 Plastoquinone-9 [chloroplast] + 0.00851752 prot_G00277 [chloroplast] + 0.00847227 prot_G00279 [chloroplast] + 0.0043989 prot_G00287 [chloroplast] + 0.00585607 prot_G00307 [chloroplast] + 0.00411388 prot_G00566 [chloroplast] + 0.00354605 prot_G00567 [chloroplast] + 0.00334461 prot_G00915 [chloroplast] + 0.00721216 prot_G01119 [chloroplast] + 0.0106272 prot_G01304 [chloroplast] + 0.0170967 prot_G01589 [chloroplast] + 0.00340117 prot_G01683 [chloroplast] + 0.0118793 prot_G01703 [chloroplast] + 0.0266649 prot_G01705 [chloroplast] + 0.0114665 prot_G01724 [chloroplast] + 0.00342562 prot_P56779 [chloroplast] + 0.00150243 prot_P56781 [chloroplast] + 0.0025454 prot_P56782 [chloroplast] + 0.00239724 prot_P56790 [chloroplast] + 0.00163125 prot_P60129 [chloroplast] + 0.00139477 prot_P61839 [chloroplast] + 0.00161446 prot_P62095 [chloroplast] + 0.00152104 prot_P62100 [chloroplast] + 0.00138054 prot_P62109 [chloroplast] + 0.00172321 prot_P62113 [chloroplast] -> O2, oxygen [chloroplast] + 4 H+, proton [thylakoidLumen] + 2 Plastoquinol-9 [chloroplast]
   Genes: ATTaz_0_CG10110 and ATTaz_0_CG10310 and ATTaz_0_CG10360 and ATTaz_0_CG10700 and ATTaz_0_CG11000 and ATTaz_0_1G15460 and ATTaz_0_1G42060 and ATTaz_0_1G59500 and ATTaz_0_1G70150 and ATTaz_0_2G13910 and ATTaz_0_2G29660 and ATTaz_0_3G30370 and ATTaz_0_4G28460 and ATTaz_0_5G64940 and AtCg00070 and AtCg00080 and AtCg00220 and AtCg00300 and AtCg00550 and AtCg00560 and AtCg00570 and AtCg00580 and AtCg00690 and AtCg00700

872. photosystem II, EC 1.10.3.9
   2 H2O, water [chloroplast] + 4 H+, proton [chloroplast] + 4 Photon [chloroplast] + 2 Plastoquinone-9 [chloroplast] + 0.00851752 prot_G00277 [chloroplast] + 0.00847227 prot_G00279 [chloroplast] + 0.0043989 prot_G00287 [chloroplast] + 0.00585607 prot_G00307 [chloroplast] + 0.00411388 prot_G00566 [chloroplast] + 0.00354605 prot_G00567 [chloroplast] + 0.00334461 prot_G00915 [chloroplast] + 0.00721216 prot_G01119 [chloroplast] + 0.0106272 prot_G01304 [chloroplast] + 0.00340117 prot_G01583 [chloroplast] + 0.0170967 prot_G01597 [chloroplast] + 0.011025 prot_G01648 [chloroplast] + 0.00884852 prot_G01678 [chloroplast] + 0.0266649 prot_G01705 [chloroplast] + 0.00342562 prot_P56779 [chloroplast] + 0.00150243 prot_P56781 [chloroplast] + 0.0025454 prot_P56782 [chloroplast] + 0.00239724 prot_P56790 [chloroplast] + 0.00163125 prot_P60129 [chloroplast] + 0.00139477 prot_P61839 [chloroplast] + 0.00161446 prot_P62095 [chloroplast] + 0.00152104 prot_P62100 [chloroplast] + 0.00138054 prot_P62109 [chloroplast] + 0.00172321 prot_P62113 [chloroplast] -> O2, oxygen [chloroplast] + 4 H+, proton [thylakoidLumen] + 2 Plastoquinol-9 [chloroplast]
   Genes: ATTaz_0_CG10190 and ATTaz_0_CG10250 and ATTaz_0_CG10360 and ATTaz_0_CG10560 and ATTaz_0_CG11080 and ATTaz_0_1G15460 and ATTaz_0_1G42060 and ATTaz_0_1G59500 and ATTaz_0_1G70150 and ATTaz_0_2G13910 and ATTaz_0_2G29660 and ATTaz_0_3G30370 and ATTaz_0_4G28460 and ATTaz_0_5G64940 and AtCg00070 and AtCg00080 and AtCg00220 and AtCg00300 and AtCg00550 and AtCg00560 and AtCg00570 and AtCg00580 and AtCg00690 and AtCg00700

873. photosystem II, EC 1.10.3.9
   2 H2O, water [chloroplast] + 4 H+, proton [chloroplast] + 4 Photon [chloroplast] + 2 Plastoquinone-9 [chloroplast] + 0.00851752 prot_G00277 [chloroplast] + 0.00847227 prot_G00279 [chloroplast] + 0.0043989 prot_G00287 [chloroplast] + 0.00585607 prot_G00307 [chloroplast] + 0.00411388 prot_G00566 [chloroplast] + 0.00354605 prot_G00567 [chloroplast] + 0.00334461 prot_G00915 [chloroplast] + 0.00721216 prot_G01119 [chloroplast] + 0.0106272 prot_G01304 [chloroplast] + 0.00340117 prot_G01583 [chloroplast] + 0.0170967 prot_G01589 [chloroplast] + 0.0118793 prot_G01641 [chloroplast] + 0.00884852 prot_G01678 [chloroplast] + 0.0266649 prot_G01705 [chloroplast] + 0.00342562 prot_P56779 [chloroplast] + 0.00150243 prot_P56781 [chloroplast] + 0.0025454 prot_P56782 [chloroplast] + 0.00239724 prot_P56790 [chloroplast] + 0.00163125 prot_P60129 [chloroplast] + 0.00139477 prot_P61839 [chloroplast] + 0.00161446 prot_P62095 [chloroplast] + 0.00152104 prot_P62100 [chloroplast] + 0.00138054 prot_P62109 [chloroplast] + 0.00172321 prot_P62113 [chloroplast] -> O2, oxygen [chloroplast] + 4 H+, proton [thylakoidLumen] + 2 Plastoquinol-9 [chloroplast]
   Genes: ATTaz_0_CG10050 and ATTaz_0_CG10250 and ATTaz_0_CG10360 and ATTaz_0_CG10700 and ATTaz_0_CG11080 and ATTaz_0_1G15460 and ATTaz_0_1G42060 and ATTaz_0_1G59500 and ATTaz_0_1G70150 and ATTaz_0_2G13910 and ATTaz_0_2G29660 and ATTaz_0_3G30370 and ATTaz_0_4G28460 and ATTaz_0_5G64940 and AtCg00070 and AtCg00080 and AtCg00220 and AtCg00300 and AtCg00550 and AtCg00560 and AtCg00570 and AtCg00580 and AtCg00690 and AtCg00700

874. photosystem II, EC 1.10.3.9
   2 H2O, water [chloroplast] + 4 H+, proton [chloroplast] + 4 Photon [chloroplast] + 2 Plastoquinone-9 [chloroplast] + 0.00851752 prot_G00277 [chloroplast] + 0.00847227 prot_G00279 [chloroplast] + 0.0043989 prot_G00287 [chloroplast] + 0.00585607 prot_G00307 [chloroplast] + 0.00411388 prot_G00566 [chloroplast] + 0.00354605 prot_G00567 [chloroplast] + 0.00334461 prot_G00915 [chloroplast] + 0.00721216 prot_G01119 [chloroplast] + 0.0106272 prot_G01304 [chloroplast] + 0.0170967 prot_G01604 [chloroplast] + 0.00340117 prot_G01676 [chloroplast] + 0.00884852 prot_G01678 [chloroplast] + 0.0118793 prot_G01703 [chloroplast] + 0.0266649 prot_G01705 [chloroplast] + 0.00342562 prot_P56779 [chloroplast] + 0.00150243 prot_P56781 [chloroplast] + 0.0025454 prot_P56782 [chloroplast] + 0.00239724 prot_P56790 [chloroplast] + 0.00163125 prot_P60129 [chloroplast] + 0.00139477 prot_P61839 [chloroplast] + 0.00161446 prot_P62095 [chloroplast] + 0.00152104 prot_P62100 [chloroplast] + 0.00138054 prot_P62109 [chloroplast] + 0.00172321 prot_P62113 [chloroplast] -> O2, oxygen [chloroplast] + 4 H+, proton [thylakoidLumen] + 2 Plastoquinol-9 [chloroplast]
   Genes: ATTaz_0_CG10110 and ATTaz_0_CG10250 and ATTaz_0_CG10360 and ATTaz_0_CG10850 and ATTaz_0_CG10860 and ATTaz_0_1G15460 and ATTaz_0_1G42060 and ATTaz_0_1G59500 and ATTaz_0_1G70150 and ATTaz_0_2G13910 and ATTaz_0_2G29660 and ATTaz_0_3G30370 and ATTaz_0_4G28460 and ATTaz_0_5G64940 and AtCg00070 and AtCg00080 and AtCg00220 and AtCg00300 and AtCg00550 and AtCg00560 and AtCg00570 and AtCg00580 and AtCg00690 and AtCg00700

875. photosystem II, EC 1.10.3.9
   2 H2O, water [chloroplast] + 4 H+, proton [chloroplast] + 4 Photon [chloroplast] + 2 Plastoquinone-9 [chloroplast] + 0.00851752 prot_G00277 [chloroplast] + 0.00847227 prot_G00279 [chloroplast] + 0.0043989 prot_G00287 [chloroplast] + 0.00585607 prot_G00307 [chloroplast] + 0.00411388 prot_G00566 [chloroplast] + 0.00354605 prot_G00567 [chloroplast] + 0.00334461 prot_G00915 [chloroplast] + 0.00721216 prot_G01119 [chloroplast] + 0.0106272 prot_G01304 [chloroplast] + 0.0170967 prot_G01604 [chloroplast] + 0.0118793 prot_G01641 [chloroplast] + 0.00340117 prot_G01676 [chloroplast] + 0.0266649 prot_G01705 [chloroplast] + 0.0114665 prot_G01724 [chloroplast] + 0.00342562 prot_P56779 [chloroplast] + 0.00150243 prot_P56781 [chloroplast] + 0.0025454 prot_P56782 [chloroplast] + 0.00239724 prot_P56790 [chloroplast] + 0.00163125 prot_P60129 [chloroplast] + 0.00139477 prot_P61839 [chloroplast] + 0.00161446 prot_P62095 [chloroplast] + 0.00152104 prot_P62100 [chloroplast] + 0.00138054 prot_P62109 [chloroplast] + 0.00172321 prot_P62113 [chloroplast] -> O2, oxygen [chloroplast] + 4 H+, proton [thylakoidLumen] + 2 Plastoquinol-9 [chloroplast]
   Genes: ATTaz_0_CG10050 and ATTaz_0_CG10310 and ATTaz_0_CG10360 and ATTaz_0_CG10850 and ATTaz_0_CG10860 and ATTaz_0_1G15460 and ATTaz_0_1G42060 and ATTaz_0_1G59500 and ATTaz_0_1G70150 and ATTaz_0_2G13910 and ATTaz_0_2G29660 and ATTaz_0_3G30370 and ATTaz_0_4G28460 and ATTaz_0_5G64940 and AtCg00070 and AtCg00080 and AtCg00220 and AtCg00300 and AtCg00550 and AtCg00560 and AtCg00570 and AtCg00580 and AtCg00690 and AtCg00700

876. photosystem II, EC 1.10.3.9
   2 H2O, water [chloroplast] + 4 H+, proton [chloroplast] + 4 Photon [chloroplast] + 2 Plastoquinone-9 [chloroplast] + 0.00851752 prot_G00277 [chloroplast] + 0.00847227 prot_G00279 [chloroplast] + 0.0043989 prot_G00287 [chloroplast] + 0.00585607 prot_G00307 [chloroplast] + 0.00411388 prot_G00566 [chloroplast] + 0.00354605 prot_G00567 [chloroplast] + 0.00334461 prot_G00915 [chloroplast] + 0.00721216 prot_G01119 [chloroplast] + 0.0106272 prot_G01304 [chloroplast] + 0.0170967 prot_G01604 [chloroplast] + 0.00340117 prot_G01626 [chloroplast] + 0.011025 prot_G01648 [chloroplast] + 0.0266649 prot_G01705 [chloroplast] + 0.0114665 prot_G01724 [chloroplast] + 0.00342562 prot_P56779 [chloroplast] + 0.00150243 prot_P56781 [chloroplast] + 0.0025454 prot_P56782 [chloroplast] + 0.00239724 prot_P56790 [chloroplast] + 0.00163125 prot_P60129 [chloroplast] + 0.00139477 prot_P61839 [chloroplast] + 0.00161446 prot_P62095 [chloroplast] + 0.00152104 prot_P62100 [chloroplast] + 0.00138054 prot_P62109 [chloroplast] + 0.00172321 prot_P62113 [chloroplast] -> O2, oxygen [chloroplast] + 4 H+, proton [thylakoidLumen] + 2 Plastoquinol-9 [chloroplast]
   Genes: ATTaz_0_CG10190 and ATTaz_0_CG10310 and ATTaz_0_CG10360 and ATTaz_0_CG10710 and ATTaz_0_CG10850 and ATTaz_0_1G15460 and ATTaz_0_1G42060 and ATTaz_0_1G59500 and ATTaz_0_1G70150 and ATTaz_0_2G13910 and ATTaz_0_2G29660 and ATTaz_0_3G30370 and ATTaz_0_4G28460 and ATTaz_0_5G64940 and AtCg00070 and AtCg00080 and AtCg00220 and AtCg00300 and AtCg00550 and AtCg00560 and AtCg00570 and AtCg00580 and AtCg00690 and AtCg00700

877. photosystem II, EC 1.10.3.9
   2 H2O, water [chloroplast] + 4 H+, proton [chloroplast] + 4 Photon [chloroplast] + 2 Plastoquinone-9 [chloroplast] + 0.00847227 prot_G00279 [chloroplast] + 0.0043989 prot_G00287 [chloroplast] + 0.00585607 prot_G00307 [chloroplast] + 0.00411388 prot_G00566 [chloroplast] + 0.00354605 prot_G00567 [chloroplast] + 0.00863284 prot_G00585 [chloroplast] + 0.00334461 prot_G00915 [chloroplast] + 0.00721216 prot_G01119 [chloroplast] + 0.0106272 prot_G01304 [chloroplast] + 0.00340117 prot_G01583 [chloroplast] + 0.011025 prot_G01648 [chloroplast] + 0.00884852 prot_G01678 [chloroplast] + 0.0266649 prot_G01705 [chloroplast] + 0.0170967 prot_G01706 [chloroplast] + 0.00342562 prot_P56779 [chloroplast] + 0.00150243 prot_P56781 [chloroplast] + 0.0025454 prot_P56782 [chloroplast] + 0.00239724 prot_P56790 [chloroplast] + 0.00163125 prot_P60129 [chloroplast] + 0.00139477 prot_P61839 [chloroplast] + 0.00161446 prot_P62095 [chloroplast] + 0.00152104 prot_P62100 [chloroplast] + 0.00138054 prot_P62109 [chloroplast] + 0.00172321 prot_P62113 [chloroplast] -> O2, oxygen [chloroplast] + 4 H+, proton [thylakoidLumen] + 2 Plastoquinol-9 [chloroplast]
   Genes: ATTaz_0_CG10190 and ATTaz_0_CG10250 and ATTaz_0_CG10360 and ATTaz_0_CG10990 and ATTaz_0_CG11080 and ATTaz_0_1G42060 and ATTaz_0_1G59500 and ATTaz_0_1G70150 and ATTaz_0_2G13910 and ATTaz_0_2G29660 and ATTaz_0_2G29860 and ATTaz_0_3G30370 and ATTaz_0_4G28460 and ATTaz_0_5G64940 and AtCg00070 and AtCg00080 and AtCg00220 and AtCg00300 and AtCg00550 and AtCg00560 and AtCg00570 and AtCg00580 and AtCg00690 and AtCg00700

878. photosystem II, EC 1.10.3.9
   2 H2O, water [chloroplast] + 4 H+, proton [chloroplast] + 4 Photon [chloroplast] + 2 Plastoquinone-9 [chloroplast] + 0.00851752 prot_G00277 [chloroplast] + 0.00847227 prot_G00279 [chloroplast] + 0.0043989 prot_G00287 [chloroplast] + 0.00585607 prot_G00307 [chloroplast] + 0.00411388 prot_G00566 [chloroplast] + 0.00354605 prot_G00567 [chloroplast] + 0.00334461 prot_G00915 [chloroplast] + 0.00721216 prot_G01119 [chloroplast] + 0.0106272 prot_G01304 [chloroplast] + 0.0170967 prot_G01589 [chloroplast] + 0.011025 prot_G01648 [chloroplast] + 0.00340117 prot_G01676 [chloroplast] + 0.0266649 prot_G01705 [chloroplast] + 0.0114665 prot_G01724 [chloroplast] + 0.00342562 prot_P56779 [chloroplast] + 0.00150243 prot_P56781 [chloroplast] + 0.0025454 prot_P56782 [chloroplast] + 0.00239724 prot_P56790 [chloroplast] + 0.00163125 prot_P60129 [chloroplast] + 0.00139477 prot_P61839 [chloroplast] + 0.00161446 prot_P62095 [chloroplast] + 0.00152104 prot_P62100 [chloroplast] + 0.00138054 prot_P62109 [chloroplast] + 0.00172321 prot_P62113 [chloroplast] -> O2, oxygen [chloroplast] + 4 H+, proton [thylakoidLumen] + 2 Plastoquinol-9 [chloroplast]
   Genes: ATTaz_0_CG10190 and ATTaz_0_CG10310 and ATTaz_0_CG10360 and ATTaz_0_CG10700 and ATTaz_0_CG10860 and ATTaz_0_1G15460 and ATTaz_0_1G42060 and ATTaz_0_1G59500 and ATTaz_0_1G70150 and ATTaz_0_2G13910 and ATTaz_0_2G29660 and ATTaz_0_3G30370 and ATTaz_0_4G28460 and ATTaz_0_5G64940 and AtCg00070 and AtCg00080 and AtCg00220 and AtCg00300 and AtCg00550 and AtCg00560 and AtCg00570 and AtCg00580 and AtCg00690 and AtCg00700

879. photosystem II, EC 1.10.3.9
   2 H2O, water [chloroplast] + 4 H+, proton [chloroplast] + 4 Photon [chloroplast] + 2 Plastoquinone-9 [chloroplast] + 0.00851752 prot_G00277 [chloroplast] + 0.00847227 prot_G00279 [chloroplast] + 0.0043989 prot_G00287 [chloroplast] + 0.00585607 prot_G00307 [chloroplast] + 0.00411388 prot_G00566 [chloroplast] + 0.00354605 prot_G00567 [chloroplast] + 0.00334461 prot_G00915 [chloroplast] + 0.00721216 prot_G01119 [chloroplast] + 0.0106272 prot_G01304 [chloroplast] + 0.00340117 prot_G01624 [chloroplast] + 0.011025 prot_G01648 [chloroplast] + 0.0266649 prot_G01705 [chloroplast] + 0.0170967 prot_G01706 [chloroplast] + 0.0114665 prot_G01724 [chloroplast] + 0.00342562 prot_P56779 [chloroplast] + 0.00150243 prot_P56781 [chloroplast] + 0.0025454 prot_P56782 [chloroplast] + 0.00239724 prot_P56790 [chloroplast] + 0.00163125 prot_P60129 [chloroplast] + 0.00139477 prot_P61839 [chloroplast] + 0.00161446 prot_P62095 [chloroplast] + 0.00152104 prot_P62100 [chloroplast] + 0.00138054 prot_P62109 [chloroplast] + 0.00172321 prot_P62113 [chloroplast] -> O2, oxygen [chloroplast] + 4 H+, proton [thylakoidLumen] + 2 Plastoquinol-9 [chloroplast]
   Genes: ATTaz_0_CG10190 and ATTaz_0_CG10310 and ATTaz_0_CG10360 and ATTaz_0_CG10570 and ATTaz_0_CG10990 and ATTaz_0_1G15460 and ATTaz_0_1G42060 and ATTaz_0_1G59500 and ATTaz_0_1G70150 and ATTaz_0_2G13910 and ATTaz_0_2G29660 and ATTaz_0_3G30370 and ATTaz_0_4G28460 and ATTaz_0_5G64940 and AtCg00070 and AtCg00080 and AtCg00220 and AtCg00300 and AtCg00550 and AtCg00560 and AtCg00570 and AtCg00580 and AtCg00690 and AtCg00700

Subsystem: Lightreactions